Pathway: Xylene degradation - Escherichia coli K-12 MG1655
KEGG pathway eco00622
Organism: Escherichia coli K-12 MG1655 (Prokaryotes > Bacteria > Enterobacteria > Escherichia)
Class: Metabolism > Xenobiotics biodegradation and metabolism

## Reactions
  2-Hydroxy-2,4-pentadienoate => 4-Hydroxy-2-oxopentanoate. 2-Hydroxy-2,4-pentadienoate + H2O <=> 4-Hydroxy-2-oxopentanoate (R02601, EC 4.2.1.80). Catalysed by 2-keto-4-pentenoate hydratase: mhpD (b0350).
  4-Hydroxy-2-oxopentanoate => Pyruvate + Acetaldehyde. Acetaldehyde + Pyruvate <=> 4-Hydroxy-2-oxopentanoate (R00750, EC 4.1.3.39). Catalysed by 4-hydroxy 2-oxovalerate aldolase: mhpE (b0352).
  Acetaldehyde <=> Acetyl-CoA. Acetaldehyde + CoA + NAD+ <=> Acetyl-CoA + NADH + H+ (R00228, EC 1.2.1.10). Catalysed by acetaldehyde dehydrogenase: mhpF (b0351).
  2-Hydroxy-5-methyl-cis,cis-muconate <=> 2-Oxo-5-methyl-cis-muconate (R05389, EC 5.3.2.6). Catalysed by 4-oxalocrotonate tautomerase: pptA (b1461).

## Compounds on the reference map, across all species
Pyruvate; Acetyl-CoA; Acetaldehyde; Propanoyl-CoA; Propanal; 2-Hydroxy-2,4-pentadienoate; Toluate; 2,3-Dihydroxytoluene; 4-Hydroxy-2-oxopentanoate; 2-Hydroxy-6-keto-2,4-heptadienoate; p-Cymene; p-Cumic alcohol; 4-Isopropylbenzaldehyde; p-Cumate; cis-2,3-Dihydroxy-2,3-dihydro-p-cumate; 2,3-Dihydroxy-p-cumate; 2-Hydroxy-3-carboxy-6-oxo-7-methylocta-2,4-dienoate; 2-Hydroxy-6-oxo-7-methylocta-2,4-dienoate; 1,6-Dihydroxy-5-methylcyclohexa-2,4-dienecarboxylate; cis-1,2-Dihydroxy-4-methylcyclohexa-3,5-diene-1-carboxylate; 4-Methylcatechol; 1,2-Dihydroxy-6-methylcyclohexa-3,5-dienecarboxylate; p-Xylene; 4-Methylbenzyl alcohol; p-Tolualdehyde; 2-Hydroxy-5-methyl-cis,cis-muconic semialdehyde; 4-Hydroxy-2-oxohexanoic acid; m-Xylene; 3-Methylbenzaldehyde; m-Methylbenzoate; o-Xylene; 2-Methylbenzyl alcohol; 2-Methylbenzaldehyde; o-Toluate; 3-Methylbenzyl alcohol; 2-Hydroxy-5-methyl-cis,cis-muconate; 2-Oxo-5-methyl-cis-muconate; 2-Hydroxy-cis-hex-2,4-dienoate

## Related pathways
  Glycolysis / Gluconeogenesis; Citrate cycle (TCA cycle); Toluene degradation; Propanoate metabolism

## References
  Haddad S et al. Cloning and expression of the benzoate dioxygenase genes from Rhodococcus sp. strain 19070. Appl Environ Microbiol 67:2507-14 (2001) doi:10.1128/AEM.67.6.2507-2514.2001
  Kim E and Zylstra GJ. Molecular and biochemical characterization of two meta-cleavage dioxygenases involved in biphenyl and m-xylene degradation by Beijerinckia sp. strain B1. J Bacteriol 177:3095-103 (1995) PMID:7768806
  Morasch B et al. Degradation of o-xylene and m-xylene by a novel sulfate-reducer belonging to the genus Desulfotomaculum. Arch Microbiol 181:407-17 (2004) doi:10.1007/s00203-004-0672-6
  Eaton RW. p-Cymene catabolic pathway in Pseudomonas putida F1: cloning and characterization of DNA encoding conversion of p-cymene to p-cumate. J Bacteriol 179:3171-80 (1997) PMID:9150211
  Eaton RW. p-Cumate catabolic pathway in Pseudomonas putida Fl: cloning and characterization of DNA carrying the cmt operon. J Bacteriol 178:1351-62 (1996) PMID:8631713
